AGORA2 Escherichia coli KTE84, a genome-scale metabolic model of Escherichia coli KTE84: subsystems with one or two reactions

Chlorocyclohexane and chlorobenzene degradation
- 2-Chloro-cis,cis-muconate + H+ <-> Hydrochloric Acid + trans-4-Carboxymethylenebut-2-en-4-olide in the cytosol. 2-chloro-2,5-dihydro-5-oxofuran-2-acetate lyase (decyclizing), encoded by WP_001592782.1.
- 2-Chloro-2,5-dihydro-5-oxofuran-2-acetate <-> 3-Chloro-cis,cis-muconate + H+ in the cytosol. (2R)-2-chloro-2,5-dihydro-5-oxofuran-2-acetate lyase (ring-opening), encoded by WP_001592782.1.

Toluene degradation
- (Hydroxymethylphenyl)succinyl-CoA + NAD+ <-> Benzoylsuccinyl-CoA + H+ + NADH in the cytosol. (3S)-3-Hydroxyacyl-CoA:NAD+ oxidoreductase, encoded by A1W3_RS07635 or A1W3_RS00075.
- 4-Methylmuconolactone <-> 3-Methylmuconolactone in the cytosol. 4-Carboxymethyl-4-methylbut-2-en-1,4-olide methylmutase, encoded by WP_001298348.1.

Carbon fixation pathways in prokaryotes
- 3-hydroxypropanoyl-CoA(4-) <-> H2O + acryloyl-CoA(4-) in the cytosol. 3-Hydroxypropionyl-CoA hydro-lyase, encoded by (WP_001591426.1 or A1W3_RS07635 or A1W3_RS00075) or (WP_001069461.1 or A1W3_RS10385).

Glycine, serine and threonine metabolism
- 2-Aminobut-2-enoate + H2O <-> 2-Oxobutanoate + Ammonium in the cytosol. 2-Aminobut-2-enoate aminohydrolase (spontaneous), encoded by A1W3_RS10055.

Atrazine degradation
- Biuret + H2O <-> Allophanate + Ammonium in the cytosol. biuret amidohydrolase, encoded by A1W3_RS03225 or WP_000114984.1.
- Biuret + H2O + H+ <-> CO2 + Ammonium + Urea in the cytosol. Biuret amidohydrolase, encoded by A1W3_RS03225 or WP_000114984.1.

Transport, extracellular
- Benzamide [extracellular space] <-> Benzamide [periplasm]. Benzamide diffusion extracellular to periplasm, no gene assigned.

C5-branched dibasic acid metabolism
- (3S)-Citryl-CoA <-> Acetyl-CoA + H+ + Oxaloacetate in the cytosol. (3S)-citryl-CoA oxaloacetate-lyase (acetyl-CoA-forming), encoded by WP_000478680.1 or A1W3_RS13325.

Oxidative phosphorylation
- 2 Ferrocytochrome C + Hydrogen peroxide + 2 H+ -> 2 Ferricytochrome c + 2 H2O in the cytosol. Cytochrome c peroxidase (EC 1.11.1.5), encoded by WP_001592867.1.
- H2O + Diphosphate -> H+ + 2 phosphate in the cytosol. Inorganic Diphosphatase (EC 3.6.1.1), encoded by A1W3_RS19265 or WP_000055070.1.

Biosynthesis of siderophore group nonribosomal peptides
- H2O + Isochorismate -> 2,3-Dihydro-2,3-dihydroxybenzoate + Pyruvate in the cytosol. isochorismatase (EC 3.3.2.1), encoded by A1W3_RS16020 or A1W3_RS00185.
- 2,3-Dihydro-2,3-dihydroxybenzoate + NAD+ <-> 2,3-Dihydroxybenzoate + H+ + NADH in the cytosol. 2,3-dihydro-2,3-dihydroxybenzoate dehydrogenase (EC 1.3.1.28), encoded by A1W3_RS16015.

Nicotine degradation
- 2,3-Dimethylmalate <-> Propionate + Pyruvate in the cytosol. 2,3-Dimethylmalate pyruvate-lyase, encoded by WP_000639996.1.

Diterpenoid biosynthesis
- 2-Oxoglutarate + Gibberellin A9 + O2 <-> CO2 + Gibberellin A4 + Succinate in the cytosol. (Gibberellin-9),2-oxoglutarate:oxygen oxidoreductase (3beta-hydroxylating), encoded by WP_000004069.1.
- 2-Oxoglutarate + Gibberellin 20 + O2 -> CO2 + Gibberellin 1 + Succinate in the cytosol. (Gibberellin-20),2-oxoglutarate:oxygen oxidoreductase (3beta-hydroxylating), encoded by WP_000004069.1.

Heparan sulfate degradation
- H2O + Lactulose -> D-Fructose + D-Galactose in the cytosol. B-galactosidase (Lactulose), encoded by 1182690.3.901_12.peg.

tRNA Charging
- L-Glutamyl-tRNA(Glu) + H+ + NADPH -> L-Glutamate 1-semialdehyde + NADP+ + tRNA (Glu) in the cytosol. glutamyl-tRNA reductase (EC 1.2.1.70), encoded by A1W3_RS12865 or WP_001591946.1.
- ATP + L-glutamate + tRNA (Glu) -> AMP + L-Glutamyl-tRNA(Glu) + Diphosphate in the cytosol. Glutamyl-tRNA synthetase (EC 6.1.1.17), encoded by A1W3_RS07420.

Glycosphingolipid metabolism
- gibberellin A1(1-) + H2O -> GA2 + D-Galactose in the cytosol. Beta-Galactosidase (EC 3.2.1.23), encoded by WP_001591606.1 or A1W3_RS17005.

Arachidonic acid metabolism
- 5(S)-HPETE(1-) + 2 Reduced glutathione -> 5(S)-HETE + Oxidized glutathione + H2O in the cytosol. Glutathione Peroxidase (EC 1.11.1.9), encoded by A1W3_RS11030 or WP_001154199.1.

Bile acid synthesis
- 3a,7a-Dihydroxy-5b-24-oxocholestanoyl-CoA + CoA -> chenodeoxycholoyl coenzyme a + Propanoyl-CoA in the cytosol. Propanoyl Coenzyme A C-Acyltransferase cytosolic, encoded by WP_001350624.1 or A1W3_RS17015.
- NAD+ + 5beta-cholestane-3alpha,7alpha,26-triol <-> H+ + NADH + 3alpha,7alpha-dihydroxy-5beta-cholestan-26-al in the cytosol. Alcohol Dehydrogenase Bile Acid Biosynthesis, encoded by WP_001058802.1 or A1W3_RS11880 or A1W3_RS12725 or A1W3_RS15655 or A1W3_RS17065 or WP_001591682.1 or A1W3_RS01625 or A1W3_RS19085.

Histone phosphorylation
- Protein serine <-> [Protein]-D-serine in the cytosol. [Protein]-L-serine epimerase, encoded by WP_001312258.1 or A1W3_RS20705.
- ATP + Protein histidine -> ADP + H+ + Protein N-pros-phosphohistidine in the cytosol. ATP:protein-L-histidine N(pi)-phosphotransferase, encoded by A1W3_RS04025 or WP_000095707.1 or A1W3_RS07860.

Limonene and pinene degradation
- cis-2-Methyl-5-isopropylhexa-2,5-dienal + H2O + NAD+ <-> cis-2-Methyl-5-isopropylhexa-2,5-dienoic acid + 2 H+ + NADH in the cytosol. cis-2-Methyl-5-isopropylhexa-2,5-dienal dehydrogenase, encoded by A1W3_RS02535 or WP_000799949.1 or WP_001289157.1.
- H2O + NAD+ + trans-2-Methyl-5-isopropylhexa-2,5-dienal <-> 2 H+ + NADH + trans-2-Methyl-5-isopropylhexa-2,5-dienoic acid in the cytosol. trans-2-Methyl-5-isopropylhexa-2,5-dienal dehydrogenase, encoded by WP_000799949.1 or WP_001289157.1 or A1W3_RS02535.

Naphthalene degradation
- 2-Methylnaphthalene + Fumarate -> Naphthyl-2-methyl-succinic acid in the cytosol. Spore photoproduct lyase (EC 4.1.99.-), encoded by WP_001076989.1.
- Naphthyl-2-methyl-succinic acid + Succinyl-CoA <-> Naphthyl-2-methyl-succinyl-CoA + Succinate in the cytosol. Acetyl-CoA:acetoacetyl-CoA transferase, alpha subunit (EC 2.8.3.8) (EC 2.8.3.-), encoded by (A1W3_RS08205 or A1W3_RS11115) and (A1W3_RS11115 or A1W3_RS08210).

D-Arginine and D-ornithine metabolism
- Ornithine <-> D-ornithinium(1+) in the cytosol. Ornithine racemase, encoded by A1W3_RS07635 or A1W3_RS00075.

Cyanoamino acid metabolism
- (Z)-Phenylacetaldehyde oxime <-> Benzyl cyanide + H2O in the cytosol. (Z)-phenylacetaldehyde-oxime hydro-lyase, encoded by A1W3_RS20255 or A1W3_RS12985.

CoA catabolism
- H2O + pantetheine -> cysteaminium + (R)-Pantothenate in the cytosol. (R)-Pantetheine Amidohydrolase (EC 3.5.1.92), encoded by A1W3_RS10880 or WP_001357816.1.
- N-[(R)-pantothenoyl]-L-cysteinate + ATP <-> N-((R)-4-Phosphopantothenoyl)-L-cysteine + ADP + H+ in the cytosol. ATP:Pantothenate 4-Phosphotransferase (EC 2.7.1.33), encoded by A1W3_RS20670.

Lipoate metabolism
- ATP + Lipoate <-> lipoyl-AMP(1-) + Diphosphate in the cytosol. RE1944 (EC 2.3.1.65), encoded by A1W3_RS18695 or A1W3_RS18700.

Isoquinoline alkaloid biosynthesis
- 1,2-Dehydroreticulinium + NADPH <-> NADP+ + (R)-Reticuline in the cytosol. (R)-reticuline:NADP+ oxidoreductase, encoded by A1W3_RS02075.
- S-Adenosyl-L-methionine + Phospholipid olefinic fatty acid <-> S-Adenosyl-L-homocysteine + H+ + Phospholipid methylene fatty acid in the cytosol. S-Adenosyl-L-methionine:unsaturated-phospholipid methyltransferase, encoded by A1W3_RS00130.

Carbon fixation in photosynthetic organisms
- H2O + Sedoheptulose 1,7-bisphosphate -> phosphate + Sedoheptulose 7-phosphate in the cytosol. Sedoheptulose 1,7-bisphosphate 1-phosphohydrolase, encoded by A1W3_RS09520.

Selenoamino acid metabolism
- H2O + Se-Adenosylselenohomocysteine -> Adenosine + Selenohomocysteine in the cytosol. Se-Adenosylselenohomocysteine Hydrolase (EC 3.3.1.1), encoded by A1W3_RS00185.
- ATP + H2O + Selenide -> AMP + phosphate + Selenophosphate in the cytosol. Selenophosphate Synthase (EC 2.7.9.3), encoded by A1W3_RS10785 or (WP_000371926.1 or WP_001296117.1).